One subsystem of AGORA2 Helicobacter pylori HP250BFii, a genome-scale metabolic model of Helicobacter pylori HP250BFii, version 2.01: 11 reactions and 6 genes.
Reactions are grouped by the subsystem they have in other AGORA2 strains.

1. L-aspartate oxidase, EC 1.4.3.16
   L-aspartate + Fumarate => H+ + Iminoaspartate + Succinate  (cytoplasm)

2. quinolinate synthase, EC 4.1.99.-
   Dihydroxyacetone phosphate + Iminoaspartate => 2 H2O + phosphate + quinolinate(2-)  (cytoplasm)
   Genes: 1159072.3.631.peg

3. Nicotinate-Nucleotide Diphosphorylase (Carboxylating), EC 2.4.2.19
   2 H+ + 5-Phospho-alpha-D-ribose 1-diphosphate + quinolinate(2-) => CO2 + Nicotinate D-ribonucleotide + Diphosphate  (cytoplasm)
   Genes: 1159072.3.632.peg

4. Nicotinate-Nucleotide Adenylyltransferase, EC 2.7.7.1, 2.7.7.18
   ATP + H+ + Nicotinate D-ribonucleotide => Deamino-NAD+ + Diphosphate  (cytoplasm)
   Genes: 1159072.3.808_4.peg

5. NAD synthase (nh3), EC 6.3.1.5, 6.3.5.1
   ATP + Deamino-NAD+ + Ammonium => AMP + H+ + NAD+ + Diphosphate  (cytoplasm)
   Genes: 1159072.3.973.peg

6. Nicotinate-nucleotide dimethylbenzimidazole phosphoribosyltransferase, EC 2.4.2.21
   5,6-Dimethylbenzimidazole + Nicotinate D-ribonucleotide => N1-(5-Phospho-alpha-D-ribosyl)-5,6-dimethylbenzimidazole + H+ + Nicotinate  (cytoplasm)

7. NAPRTase, EC 2.4.2.11
   H+ + Nicotinate + 5-Phospho-alpha-D-ribose 1-diphosphate => Nicotinate D-ribonucleotide + Diphosphate  (cytoplasm)

8. nucleotide phosphatase, EC 2.4.2.1
   H+ + Nicotinate + alpha-D-Ribose 1-phosphate <=> Nicotinate D-ribonucleoside + phosphate  (cytoplasm)
   Genes: HMPREF1444_RS06055

9. NAD Kinase, EC 2.7.1.23
   ATP + NAD+ => ADP + H+ + NADP+  (cytoplasm)
   Genes: HMPREF1444_RS05060

10. NAD kinase (dTTP), EC 2.7.1.23
   dTTP + NAD+ => dTDP + H+ + NADP+  (cytoplasm)
   Genes: HMPREF1444_RS05060

11. Purine-Nucleoside Phosphorylase, EC 2.4.2.-, 2.4.2.1
   phosphate + N-Ribosylnicotinamide <=> H+ + Nicotinamide + alpha-D-Ribose 1-phosphate  (cytoplasm)
   Genes: HMPREF1444_RS06055

Genes: HMPREF1444_RS05060, 1159072.3.973.peg, 1159072.3.808_4.peg, 1159072.3.632.peg, HMPREF1444_RS06055, 1159072.3.631.peg

Subsystem: NAD metabolism